A KEGG organism pathway
Organism: Acinetobacter sp. P1332 (Prokaryotes > Bacteria > other Gammaproteobacteria > Acinetobacter)
Genes are placed on KEGG's reference pathway by orthology. The organism may not use every step.
Only part of this genome's gene assignments is listed here.

Reactions
  D-Glucose 1-phosphate => UDP-glucose. UTP + D-Glucose 1-phosphate <=> Diphosphate + UDP-glucose (R00289, EC 2.7.7.9). Catalysed by UTP--glucose-1-phosphate uridylyltransferase: galU (ACFN7Z_17155).

This pathway is Pentose and glucuronate interconversions - Acinetobacter sp. P1332.
KEGG pathway acpz00040
Class: Metabolism > Carbohydrate metabolism
